Transport, Inner Membrane in an organism or community that the file does not name
Subsystem of ModelinRefCondition_gmp (SystemsBioinformatics/cbmpy), a genome-scale metabolic model of an organism or community that the file does not name. It holds 23 reactions.
The model file names no subsystems; reactions are grouped by the subsystem or pathway that their identifiers have in BiGG, VMH, KEGG or MetaCyc, so a group may be only a fragment of its pathway.

1. Na+/glutamate symport (periplasm) (GLUt4pp)
   L-Glutamate [periplasm] + Sodium [periplasm] => L-Glutamate [cytosol] + Sodium [cytosol]

2. hydrogen transport (H2tpp)
   H2 [periplasm] <=> H2 [cytosol]

3. manganese (Mn+2) transport in via proton symport (periplasm) (MNt2pp)
   H+ [periplasm] + Mn2+ [periplasm] => H+ [cytosol] + Mn2+ [cytosol]

4. Bicarbonate transport via ABC system (periplasm) (BCT1_syn)
   ATP [cytosol] + H2O [cytosol] + Bicarbonate [periplasm] => ADP [cytosol] + H+ [cytosol] + Bicarbonate [cytosol] + Phosphate [cytosol]

5. Bicarbonate transport (Na/HCO3 cotransport periplasme) (H2CO3_NAt_syn)
   Sodium [periplasm] + Bicarbonate [periplasm] => Bicarbonate [cytosol] + Sodium [cytosol]

6. L-histidine transport via ABC system (periplasm) (HISabcpp), EC 3.6.3.21
   ATP [cytosol] + H2O [cytosol] + L-Histidine [periplasm] => ADP [cytosol] + H+ [cytosol] + Phosphate [cytosol] + L-Histidine [cytosol]

7. putrescine transport in via proton symport (PTRCt2pp)
   H+ [periplasm] + Putrescine [periplasm] => H+ [cytosol] + Putrescine [cytosol]

8. L-proline transport via ABC system (periplasm) (PROabcpp)
   ATP [cytosol] + H2O [cytosol] + L-Proline [periplasm] => ADP [cytosol] + H+ [cytosol] + Phosphate [cytosol] + L-Proline [cytosol]

9. acetate reversible transport via proton symport (periplasm) (ACt2rpp)
   H+ [periplasm] + Acetate [periplasm] <=> H+ [cytosol] + Acetate [cytosol]

10. L-alanine transport via ABC system (periplasm) (ALAabcpp)
   ATP [cytosol] + H2O [cytosol] + L-Alanine [periplasm] => ADP [cytosol] + H+ [cytosol] + Phosphate [cytosol] + L-Alanine [cytosol]

11. D-glucose transport in via proton symport (periplasm) (GLCt2pp)
   H+ [periplasm] + D-Glucose [periplasm] <=> D-Glucose [cytosol] + H+ [cytosol]

12. putrescine transport via ABC system (periplasm) (PTRCabcpp), EC 3.6.3.31
   ATP [cytosol] + H2O [cytosol] + Putrescine [periplasm] => ADP [cytosol] + H+ [cytosol] + Phosphate [cytosol] + Putrescine [cytosol]

13. L-leucine transport via ABC system (periplasm) (LEUabcpp)
   ATP [cytosol] + H2O [cytosol] + L-Leucine [periplasm] => ADP [cytosol] + H+ [cytosol] + Phosphate [cytosol] + L-Leucine [cytosol]

14. CO2 transport via diffusion ( cytosol to periplasm ) (CO2tpp)
   CO2 [cytosol] => CO2 [periplasm]

15. L-arginine transport via ABC system (periplasm) (ARGabcpp), EC 3.6.3.21
   ATP [cytosol] + H2O [cytosol] + L-Arginine [periplasm] => ADP [cytosol] + H+ [cytosol] + Phosphate [cytosol] + L-Arginine [cytosol]

16. co transport via diffusion (periplasm to cytosol) (Cotpp)
   Carbon monoxide [periplasm] <=> Carbon monoxide [cytosol]

17. L-lysine transport via ABC system (periplasm) (LYSabcpp), EC 3.6.3.21
   ATP [cytosol] + H2O [cytosol] + L-Lysine [periplasm] => ADP [cytosol] + H+ [cytosol] + Phosphate [cytosol] + L-Lysine [cytosol]

18. calcium transport via ABC system (periplasm) (CA2abcpp), EC 3.6.3, 3.6.3.8
   ATP [cytosol] + H2O [cytosol] + Calcium [periplasm] => ADP [cytosol] + H+ [cytosol] + Phosphate [cytosol] + Calcium [cytosol]

19. Nitrate transport via ABC system (periplasm) (NO3abcpp), EC 3.6.3.26
   ATP [cytosol] + H2O [cytosol] + Nitrate [periplasm] => ADP [cytosol] + H+ [cytosol] + Phosphate [cytosol] + Nitrate [cytosol]

20. spermidine transport via ABC system (periplasm) (SPMDabcpp), EC 3.6.3.31
   ATP [cytosol] + H2O [cytosol] + Spermidine [periplasm] => ADP [cytosol] + H+ [cytosol] + Phosphate [cytosol] + Spermidine [cytosol]

21. H2O transport via diffusion (periplasm) (H2Otpp)
   H2O [periplasm] <=> H2O [cytosol]

22. L-glutamine transport via ABC system (periplasm) (GLNabcpp), EC 3.6.3.21
   ATP [cytosol] + H2O [cytosol] + L-Glutamine [periplasm] => ADP [cytosol] + H+ [cytosol] + Phosphate [cytosol] + L-Glutamine [cytosol]

23. Cyanate transport via proton symport (periplasm) (CYNTt2pp)
   H+ [periplasm] + Cyanate [periplasm] => H+ [cytosol] + Cyanate [cytosol]